Glutathione metabolism - Stutzerimonas stutzeri DSM 10701
KEGG pathway psj00480
Organism: Stutzerimonas stutzeri DSM 10701 (Prokaryotes > Bacteria > other Gammaproteobacteria > Stutzerimonas)
Projected from a reference pathway through KEGG orthologs, so not all of it need apply to this organism.
Class: Metabolism > Metabolism of other amino acids

[Glutathione biosynthesis, glutamate => glutathione (module M00118, complete in this genome)]
(1) L-Glutamate => gamma-L-Glutamyl-L-cysteine. ATP + L-Glutamate + L-Cysteine <=> ADP + Orthophosphate + gamma-L-Glutamyl-L-cysteine (R00894, EC 6.3.2.2). Catalysed by glutamate---cysteine ligase: PSJM300_18475.
(2) gamma-L-Glutamyl-L-cysteine => Glutathione. ATP + gamma-L-Glutamyl-L-cysteine + Glycine <=> ADP + Orthophosphate + Glutathione (R00497, EC 6.3.2.3). Catalysed by glutathione synthase: PSJM300_01655.

[Further reactions]
- NADPH + Glutathione disulfide => NADP+ + Glutathione. 2 Glutathione + NADP+ <=> Glutathione disulfide + NADPH + H+ (R00115, EC 1.8.1.7). Catalysed by glutathione reductase (NADPH): PSJM300_09760.
- Glutathione => Glutathione disulfide. Hydrogen peroxide + 2 Glutathione <=> Glutathione disulfide + 2 H2O (R00274, EC 1.11.1.9). Catalysed by glutathione peroxidase: PSJM300_06095, PSJM300_06235.
- Glutathione => Cys-Gly + L-Glutamate. Glutathione + H2O <=> Cys-Gly + L-Glutamate (R00494, EC 3.4.19.13). Catalysed by gamma-glutamyltranspeptidase / glutathione hydrolase: PSJM300_12395.
- Cys-Gly => Glycine + L-Cysteine. Cys-Gly + H2O <=> L-Cysteine + Glycine (R00899, EC 3.4.11.1, 3.4.11.2). Catalysed by leucyl aminopeptidase: PSJM300_05700; aminopeptidase N: pepN (PSJM300_12315).
- Glutathione + L-Amino acid => (5-L-Glutamyl)-L-amino acid + Cys-Gly. Glutathione + L-Amino acid <=> Cys-Gly + (5-L-Glutamyl)-L-amino acid (R01262, EC 2.3.2.2). Catalysed by gamma-glutamyltranspeptidase / glutathione hydrolase: PSJM300_12395.
- RX + Glutathione => R-S-Glutathione. RX + Glutathione <=> Halide + R-S-Glutathione (R03522, EC 2.5.1.18). Catalysed by glutathione S-transferase: PSJM300_06105, PSJM300_11375, PSJM300_15840, PSJM300_16080.
- R-S-Glutathione => R-S-Cysteinylglycine + L-Glutamate. R-S-Glutathione + H2O <=> R-S-Cysteinylglycine + L-Glutamate (R03916, EC 2.3.2.2). Catalysed by gamma-glutamyltranspeptidase / glutathione hydrolase: PSJM300_12395.
- R-S-Cysteinylglycine => S-Substituted L-cysteine + Glycine. R-S-Cysteinylglycine + H2O <=> S-Substituted L-cysteine + Glycine (R04951, EC 3.4.11.1, 3.4.11.2). Catalysed by leucyl aminopeptidase: PSJM300_05700; aminopeptidase N: pepN.
- NADP+ => NADPH. Isocitrate + NADP+ <=> 2-Oxoglutarate + CO2 + NADPH + H+ (R00267, EC 1.1.1.42). Catalysed by isocitrate dehydrogenase: PSJM300_11880, PSJM300_11885.
- NADP+ => NADPH. beta-D-Glucose 6-phosphate + NADP+ <=> D-Glucono-1,5-lactone 6-phosphate + NADPH + H+ (R02736, EC 1.1.1.363, 1.1.1.49). Catalysed by glucose-6-phosphate 1-dehydrogenase: PSJM300_01255, PSJM300_12100.
- L-Ornithine => Putrescine. L-Ornithine <=> Putrescine + CO2 (R00670, EC 4.1.1.17). Catalysed by ornithine decarboxylase: PSJM300_03635.
- Putrescine => Spermidine. S-Adenosylmethioninamine + Putrescine <=> 5'-Methylthioadenosine + Spermidine (R01920, EC 2.5.1.16). Catalysed by spermidine synthase: PSJM300_11305.
- Cadaverine => Aminopropylcadaverine. S-Adenosylmethioninamine + Cadaverine <=> 5'-Methylthioadenosine + Aminopropylcadaverine (R08359, EC 2.5.1.16). Catalysed by spermidine synthase: PSJM300_11305.

[Modules complete in this genome]
- Glutathione biosynthesis, glutamate => glutathione (M00118)
